AGORA2 Mycobacterium abscessus 3A 0930 R: Pyrimidine catabolism
Organism: Mycobacterium abscessus 3A 0930 R
7 reactions and 6 genes.
Reactions are grouped by the subsystem they have in other AGORA2 strains.

reaction | equation | compartment | EC | gene rule | PMID
Cytidine Deaminase | Cytidine + H2O + H+ → Ammonium + Uridine | cytoplasm | 3.5.4.5 | HJ98_RS07230 | -
Deoxycytidine Deaminase | Deoxycytidine + H2O + H+ → Deoxyuridine + Ammonium | cytoplasm | 3.5.4.5 | HJ98_RS07230 | -
Dihydropyrimidinase (5, 6-Dihydrouracil) | 5,6-dihydrouracil + H2O → N-carbamoyl-beta-alaninate + H+ | cytoplasm | 3.5.2.2 | HJ98_RS11575 | -
Dihydropyrimidinase (Dihydrothymine) | 5,6-dihydrothymine + H2O → 3-Ureidoisobutyrate + H+ | cytoplasm | 3.5.2.2 | HJ98_RS11575 | -
DUTP Diphosphatase | dUTP + H2O → dUMP + H+ + Diphosphate | cytoplasm | 3.6.1.-, 3.6.1.23, 3.6.1.9 | HJ98_RS10550 | -
Thymidine Phosphorylase | phosphate + Thymidine ⇌ 2-Deoxy-D-ribose 1-phosphate + Thymine | cytoplasm | 2.4.2.2, 2.4.2.4 | HJ98_RS07235 | -
P1,P4-Bis(5-nucleosyl)-tetraphosphate nucleotidohydrolase | H2O + P1,P4-Bis(5-uridyl) tetraphosphate; UppppU ⇌ 2 H+ + UMP + UTP | cytoplasm | 3.6.1.17 | HJ98_RS12355 or HJ98_RS18685 | -